One subsystem of Lactobacillus sp. HMSC24D01 (Tjmoutinho/Lactobacillus), a genome-scale metabolic model of Lactobacillus sp. HMSC24D01: 10 reactions and 8 genes.
The model file names no subsystems; reactions are grouped by the subsystem or pathway that their identifiers have in BiGG, VMH, KEGG or MetaCyc, so a group may be only a fragment of its pathway.

- 2-Oxoglutarate + L-Tyrosine <=> L-Glutamate + p-hydroxyphenylpyruvate in the cytosol. L-Tyrosine:2-oxoglutarate aminotransferase (EC 2.6.1.1, 2.6.1.5, 2.6.1.57), encoded by (1581062_._3_._peg_._1109 or 1581062_._3_._peg_._1222 or 1581062_._3_._peg_._1641 or 1581062_._3_._peg_._92) or 1581062_._3_._peg_._92 or 1581062_._3_._peg_._567.
- SHCHC => H2O + Succinylbenzoate in the cytosol. (1R,6R)-6-hydroxy-2-succinylcyclohexa-2,4-diene-1-carboxylate hydrolyase (2-succinylbenzoate-forming) (EC 4.2.1.113), encoded by 1581062_._3_._peg_._1909.
- ATP + CoA + Succinylbenzoate => PPi + AMP + H+ + Succinylbenzoyl-CoA in the cytosol. O-Succinylbenzoate:CoA ligase (AMP-forming) (EC 6.2.1.26), encoded by 1581062_._3_._peg_._1774.
- H+ + Succinylbenzoyl-CoA => H2O + 1,4-Dihydroxy-2-naphthoyl-CoA in the cytosol. 4-(2-carboxyphenyl)-4-oxobutanoyl-CoA dehydratase (cyclizing) (EC 4.1.3.36), encoded by 1581062_._3_._peg_._1775.
- 4-Hydroxybenzoate + Farnesylfarnesylgeraniol => PPi + H+ + 3-Octaprenyl-4-hydroxybenzoate in the cytosol. all-trans-octaprenyl-diphosphate:4-hydroxybenzoate 3-octaprenyltransferase (EC 2.5.1.-, 2.5.1.39), no gene assigned.
- H+ + 3-Octaprenyl-4-hydroxybenzoate => CO2 + 2-Octaprenylphenol in the cytosol. 3-octaprenyl-4-hydroxybenzoate carboxy-lyase (EC 4.1.1.-), no gene assigned.
- S-Adenosyl-L-methionine + 2-Octaprenyl-6-methoxy-1,4-benzoquinone => S-Adenosyl-homocysteine + H+ + 2-Octaprenyl-3-methyl-6-methoxy-1,4-benzoquinone in the cytosol. rxn03397_c (EC 2.1.1.201), no gene assigned.
- NADPH + O2 + H+ + 2-Octaprenyl-3-methyl-6-methoxy-1,4-benzoquinone => H2O + NADP + 2-Octaprenyl-3-methyl-5-hydroxy-6-methoxy-1,4-benzoquinone in the cytosol. 2-Octaprenyl-3-methyl-6-methoxy-1,4-benzoquinone ,NADPH2:oxygen oxidoreductase (EC 1.14.13.-), no gene assigned.
- S-Adenosyl-L-methionine + 2-Octaprenyl-3-methyl-5-hydroxy-6-methoxy-1,4-benzoquinone => S-Adenosyl-homocysteine + H+ + Ubiquinone-8 in the cytosol. 3-demethylubiquinone-9 3-o-methyltransferase (EC 2.1.1.64), no gene assigned.
- S-Adenosyl-L-methionine + 2-Octaprenyl-6-hydroxyphenol => S-Adenosyl-homocysteine + H+ + 2-Octaprenyl-6-methoxyphenol in the cytosol. S-adenosyl-L-methionine:3-(all-trans-octaprenyl)benzene-1,2-diol 2-O-methyltransferase (EC 2.1.1.222), no gene assigned.

Subsystem: Ubiquinone and other terpenoid-quinone biosynthesis